One subsystem of Path2Models BMID000000140795, a genome-scale metabolic model of Pseudomonas mendocina (strain ymp): 4 reactions and 2 genes.
The model assigns no subsystems; reactions are grouped by the KEGG pathway of their KEGG reaction, so a group may be only a fragment of its pathway. Arrows are two-way because the pipeline did not curate directions.

1. protein N6-(octanoyl)lysine:sulfur sulfurtransferase, EC 2.8.1.8
   2 5'-deoxyadenosine + 2 L-methionine zwitterion + a [lipoyl-carrier protein] N6-lipoyl-L-lysine <-> 2 S-adenosyl-L-methionine + Protein N6-(octanoyl)lysine + 2 a sulfur acceptor  (intracellular)
   Genes: Pmen_3791

2. octanoyl-[acp]:protein N6-octanoyltransferase, EC 2.3.1.181
   apoprotein + octanoyl-[acyl-carrier protein] <-> Protein N6-(octanoyl)lysine + holo-[acyl-carrier protein]  (intracellular)
   Genes: Pmen_3792

3. lipoyl-[acp]:protein N6-lipoyltransferase, EC 2.3.1.181
   holo-[acyl-carrier protein] + a [lipoyl-carrier protein] N6-lipoyl-L-lysine <-> Lipoyl-[acp] + apoprotein  (intracellular)
   Genes: Pmen_3792

4. octanoyl-[acp]:sulfur sulfurtransferase, EC 2.8.1.8
   2 5'-deoxyadenosine + 2 L-methionine zwitterion + Lipoyl-[acp] <-> 2 S-adenosyl-L-methionine + 2 a sulfur acceptor + octanoyl-[acyl-carrier protein]  (intracellular)
   Genes: Pmen_3791

Genes: Pmen_3791, Pmen_3792

Subsystem: Lipoic acid metabolism